long-chain fatty acid activation in an organism or community that the file does not name
Subsystem of GCA_009680455.1 (dienerlab/2026_strain_course), a genome-scale metabolic model of an organism or community that the file does not name. It holds 33 reactions and 1 gene.

1. Butanoate:CoA ligase (AMP-forming), EC 6.2.1.2, 6.2.1.3
   ATP + CoA + Butyrate => PPi + H+ + AMP + Butyryl-CoA  (cytosol)
   Genes: WKRD01000008_1_60

2. Palmitate:CoA ligase (AMP-forming), EC 6.2.1.2, 6.2.1.3
   ATP + CoA + Palmitate => PPi + H+ + AMP + Palmitoyl-CoA  (cytosol)
   Genes: WKRD01000008_1_60

3. FACOAL140(ISO), EC 6.2.1.2, 6.2.1.3
   ATP + CoA + fa1 => PPi + AMP + fa1coa  (cytosol)
   Genes: WKRD01000008_1_60

4. FACOAL150(anteiso), EC 6.2.1.2, 6.2.1.3
   ATP + CoA + fa4 => PPi + AMP + fa4coa  (cytosol)
   Genes: WKRD01000008_1_60

5. FACOAL150(ISO), EC 6.2.1.2, 6.2.1.3
   ATP + CoA + fa3 => PPi + AMP + fa3coa  (cytosol)
   Genes: WKRD01000008_1_60

6. FACOAL160(ISO), EC 6.2.1.2, 6.2.1.3
   ATP + CoA + fa6 => PPi + AMP + fa6coa  (cytosol)
   Genes: WKRD01000008_1_60

7. FACOAL170(anteiso), EC 6.2.1.2, 6.2.1.3
   ATP + CoA + fa12 => PPi + AMP + fa12coa  (cytosol)
   Genes: WKRD01000008_1_60

8. FACOAL170(ISO), EC 6.2.1.2, 6.2.1.3
   ATP + CoA + fa11 => PPi + AMP + fa11coa  (cytosol)
   Genes: WKRD01000008_1_60

9. acyl-coenzyme A ligase, EC 6.2.1.2, 6.2.1.3
   ATP + CoA + Myristic acid => PPi + H+ + AMP + Myristoyl-CoA  (cytosol)
   Genes: WKRD01000008_1_60

10. fatty-acid-CoA ligase (decanoate transport via vectoral Co-A coupling), EC 6.2.1.2, 6.2.1.3
   ATP [cytosol] + CoA [cytosol] + H+ [extracellular space] + Decanoate [extracellular space] => PPi [cytosol] + 2 H+ [cytosol] + AMP [cytosol] + Decanoyl-CoA [cytosol]
   Genes: WKRD01000008_1_60

11. fatty-acid-CoA ligase (dodecanoate transport via vectoral Co-A coupling), EC 6.2.1.2, 6.2.1.3
   ATP [cytosol] + CoA [cytosol] + H+ [extracellular space] + ddca [extracellular space] => PPi [cytosol] + 2 H+ [cytosol] + AMP [cytosol] + Lauroyl-CoA [cytosol]
   Genes: WKRD01000008_1_60

12. fatty-acid-CoA ligase (tetradecanoate transport via vectoral Co-A coupling), EC 6.2.1.2, 6.2.1.3
   ATP [cytosol] + CoA [cytosol] + H+ [extracellular space] + Myristic acid [extracellular space] => PPi [cytosol] + 2 H+ [cytosol] + AMP [cytosol] + Myristoyl-CoA [cytosol]
   Genes: WKRD01000008_1_60

13. fatty-acid-CoA ligase (tetradecenoate transport via vectoral Co-A coupling), EC 6.2.1.2, 6.2.1.3
   ATP [cytosol] + CoA [cytosol] + H+ [extracellular space] + tetradecenoate [extracellular space] => PPi [cytosol] + H+ [cytosol] + AMP [cytosol] + Tetradecenoyl-CoA [cytosol]
   Genes: WKRD01000008_1_60

14. fatty-acid-CoA ligase (hexadecanoate transport via vectoral Co-A coupling), EC 6.2.1.2, 6.2.1.3
   ATP [cytosol] + CoA [cytosol] + H+ [extracellular space] + Palmitate [extracellular space] => PPi [cytosol] + 2 H+ [cytosol] + AMP [cytosol] + Palmitoyl-CoA [cytosol]
   Genes: WKRD01000008_1_60

15. fatty-acid-CoA ligase (hexadecenoate transport via vectoral Co-A coupling), EC 6.2.1.2, 6.2.1.3
   ATP [cytosol] + CoA [cytosol] + H+ [extracellular space] + hexadecenoate [extracellular space] => PPi [cytosol] + H+ [cytosol] + AMP [cytosol] + Hexadecenoyl-CoA [cytosol]
   Genes: WKRD01000008_1_60

16. fatty-acid-CoA ligase (octadecanoate transport via vectoral Co-A coupling), EC 6.2.1.2, 6.2.1.3
   ATP [cytosol] + CoA [cytosol] + H+ [extracellular space] + ocdca [extracellular space] => PPi [cytosol] + 2 H+ [cytosol] + AMP [cytosol] + strcoa [cytosol]
   Genes: WKRD01000008_1_60

17. fatty-acid-CoA ligase (octadecenoate transport via vectoral Co-A coupling), EC 6.2.1.2, 6.2.1.3
   ATP [cytosol] + CoA [cytosol] + H+ [extracellular space] + octadecenoate [extracellular space] => PPi [cytosol] + H+ [cytosol] + AMP [cytosol] + Octadecenoyl-CoA [cytosol]
   Genes: WKRD01000008_1_60

18. fatty-acid-CoA ligase (hexanoate transport via vectoral Co-A coupling), EC 6.2.1.2, 6.2.1.3
   ATP [cytosol] + CoA [cytosol] + H+ [extracellular space] + Hexanoate [extracellular space] => PPi [cytosol] + 2 H+ [cytosol] + AMP [cytosol] + Hexanoyl-CoA [cytosol]
   Genes: WKRD01000008_1_60

19. fatty-acid-CoA ligase (octanoate transport via vectoral Co-A coupling), EC 6.2.1.2, 6.2.1.3
   ATP [cytosol] + CoA [cytosol] + H+ [extracellular space] + octanoate [extracellular space] => PPi [cytosol] + 2 H+ [cytosol] + AMP [cytosol] + Octanoyl-CoA [cytosol]
   Genes: WKRD01000008_1_60

20. octanoyl-CoA ligase, EC 6.2.1.2, 6.2.1.3
   ATP + CoA + octanoate => PPi + H+ + AMP + Octanoyl-CoA  (cytosol)
   Genes: WKRD01000008_1_60

21. fatty-acid--CoA ligase (octadecynoate), EC 6.2.1.2, 6.2.1.3
   ATP + CoA + octadecynoate => PPi + AMP + Octadecynoyl-CoA  (cytosol)
   Genes: WKRD01000008_1_60

22. acyl-coenzyme A ligase, EC 6.2.1.2, 6.2.1.3
   ATP + CoA + ocdca => PPi + H+ + AMP + strcoa  (cytosol)
   Genes: WKRD01000008_1_60

23. acyl-coenzyme A ligase, EC 6.2.1.2, 6.2.1.3
   ATP + CoA + ddca => PPi + H+ + AMP + Lauroyl-CoA  (cytosol)
   Genes: WKRD01000008_1_60

24. fatty-acid--CoA ligase (decanoate), peroxisomal, EC 6.2.1.2, 6.2.1.3
   ATP + CoA + Decanoate => PPi + H+ + AMP + Decanoyl-CoA  (cytosol)
   Genes: WKRD01000008_1_60

25. fatty-acid--CoA ligase (Iso-C16:1), EC 6.2.1.2, 6.2.1.3
   ATP + CoA + Fatty acid (Iso-C16:1) <=> PPi + H+ + AMP + Iso-C16:1 CoA  (cytosol)
   Genes: WKRD01000008_1_60

26. fatty-acid--CoA ligase (anteiso-C17:1), EC 6.2.1.2, 6.2.1.3
   ATP + CoA + Fatty acid (Anteiso-C17:1) <=> PPi + H+ + AMP + Anteiso-C17:1 CoA  (cytosol)
   Genes: WKRD01000008_1_60

27. fatty-acid--CoA ligase (Iso-C17:1), EC 6.2.1.2, 6.2.1.3
   ATP + CoA + Fatty acid (Iso-C17:1) <=> PPi + H+ + AMP + Iso-C17:1 CoA  (cytosol)
   Genes: WKRD01000008_1_60

28. fatty-acid--CoA ligase (Iso-C14:0), EC 6.2.1.2, 6.2.1.3
   ATP + CoA + fa1 => PPi + AMP + Iso-C14:0 CoA  (cytosol)
   Genes: WKRD01000008_1_60

29. fatty-acid--CoA ligase (anteiso-C15:0), EC 6.2.1.2, 6.2.1.3
   ATP + CoA + fa4 => PPi + AMP + Anteiso-C15:0 CoA  (cytosol)
   Genes: WKRD01000008_1_60

30. fatty-acid--CoA ligase (Iso-C15:0), EC 6.2.1.2, 6.2.1.3
   ATP + CoA + fa3 => PPi + AMP + Iso-C15:0 CoA  (cytosol)
   Genes: WKRD01000008_1_60

31. fatty-acid--CoA ligase (Iso-C16:0), EC 6.2.1.2, 6.2.1.3
   ATP + CoA + fa6 => PPi + AMP + Iso-C16:0 CoA  (cytosol)
   Genes: WKRD01000008_1_60

32. fatty-acid--CoA ligase (Iso-C17:0), EC 6.2.1.2, 6.2.1.3
   ATP + CoA + fa11 => PPi + AMP + Iso-C17:0 CoA  (cytosol)
   Genes: WKRD01000008_1_60

33. acyl coa transferase (c18:1(c9)), EC 6.2.1.2, 6.2.1.3
   ATP + CoA + Oleate => PPi + H+ + AMP + cis-octadec-9-enoyl-coa  (cytosol)
   Genes: WKRD01000008_1_60